Methionine Metabolism in Turicimonas muris YL45
Subsystem of EMBL GEMs Turicimonas muris YL45, a genome-scale metabolic model of Turicimonas muris YL45. It holds 9 reactions and 6 genes.
The model file names no subsystems; reactions are grouped by the subsystem or pathway that their identifiers have in BiGG, VMH, KEGG or MetaCyc, so a group may be only a fragment of its pathway.

1. Homoserine O-succinyltransferase (HSST), EC 2.3.1.46
   L-Homoserine + Succinyl-CoA → Coenzyme A + O-Succinyl-L-homoserine  (cytosol)

2. S-adenosylhomocysteine nucleosidase (AHCYSNS), EC 3.2.2.9
   S-Adenosyl-L-homocysteine + H2O → Adenine + S-Ribosyl-L-homocysteine  (cytosol)
   Genes: I5Q81_RS01190 [WP_066592637_1]

3. Cystathionine g lyase (CYSTGL), EC 4.4.1.1
   L-Cystathionine + H2O → 2-Oxobutanoate + L-Cysteine + Ammonium  (cytosol)

4. Cystathionine b-lyase (CYSTL), EC 4.4.1.8
   L-Cystathionine + H2O → L-Homocysteine + Ammonium + Pyruvate  (cytosol)
   Genes: metC [WP_066594841_1] or I5Q81_RS07530 [WP_066594999_1]

5. Cystathionine beta synthase (CYSTS), EC 4.2.1.22
   L-Homocysteine + L-Serine → L-Cystathionine + H2O  (cytosol)

6. Cytosine 5 methyltransferase (CYTOM), EC 2.1.1.37
   S-Adenosyl-L-methionine + Cytosine ⇌ S-Adenosyl-L-homocysteine + H+ + 5-Methylcytosine  (cytosol)

7. Methionine adenosyltransferase (METAT), EC 2.5.1.6
   ATP + H2O + L-Methionine → S-Adenosyl-L-methionine + Phosphate + Diphosphate  (cytosol)
   Genes: metK [WP_066594269_1]

8. Methionine oxidation (spontaneous) (METOX1s)
   Hydrogen peroxide + L-Methionine → H2O + L-Methionine Sulfoxide  (cytosol)
   Genes: none (spontaneous)

9. L-methionine-S-oxide reductase (METSOXR1), EC 1.8.4.14
   L-Methionine Sulfoxide + Reduced thioredoxin → H2O + L-Methionine + Oxidized thioredoxin  (cytosol)
   Genes: trxA [WP_066593475_1] and I5Q81_RS05270 [WP_066594266_1]

Genes: I5Q81_RS01190, metC, I5Q81_RS07530, metK, trxA, I5Q81_RS05270